Reactions with no subsystem in Marinitoga piezophila KA3 (part 1 of 2)
Subsystem of KBase model GCF_000255135.1, a genome-scale metabolic model of Marinitoga piezophila KA3. It holds 175 reactions and 142 genes.

1. anteisoheptadecanoyl-lipoteichoic acid synthesis (n=24), linked, N-acetylglucosamine substituted (rxn10311_c0), EC 2.7.8.-
   24 UDP-N-acetylglucosamine + Anteisoheptadecanoyllipoteichoic acid (n=24), linked, unsubstituted ⇌ 24 UDP + Anteisoheptadecanoyllipoteichoic acid (n=24), linked, N-acetyl-D-glucosamine  (cytosol)
   Genes: MARPI_RS06615

2. [Acyl-carrier-protein] acetyltransferase (rxn05457_c0)
   CoA + Myristoyl-ACP ⇌ Myristoyl-CoA + ACP  (cytosol)
   Genes: MARPI_RS00245

3. myristoyl-glycerol-3-phosphate O-acyltransferase (rxn10203_c0), EC 2.3.1.15
   Glycerol-3-phosphate + Myristoyl-CoA → CoA + 1-tetradecanoyl-sn-glycerol 3-phosphate  (cytosol)
   Genes: MARPI_RS08065 and MARPI_RS03265

4. myristoyl-1-acylglycerol-3-phosphate O-acyltransferase (rxn10212_c0), EC 2.3.1.51
   H+ + Myristoyl-CoA + 1-tetradecanoyl-sn-glycerol 3-phosphate → CoA + 1,2-ditetradecanoyl-sn-glycerol 3-phosphate  (cytosol)
   Genes: MARPI_RS09210

5. stearyl-ACP:[acyl-carrier-protein] transferase (rxn05459_c0), EC 2.3.1.3
   CoA + H+ + Octodecanoyl-ACP ⇌ strcoa + ACP  (cytosol)
   Genes: MARPI_RS00245

6. stearoyl-1-acylglycerol-3-phosphate O-acyltransferase (rxn10213_c0), EC 2.3.1.51
   H+ + strcoa + 1-octadecanoyl-sn-glycerol 3-phosphate → CoA + 1,2-dioctadecanoyl-sn-glycerol 3-phosphate  (cytosol)
   Genes: MARPI_RS09210

7. 13-methyl-tetra-decanoyl-ACP:[acyl-carrier-protein] transferase (rxn05453_c0), EC 2.3.1.0
   CoA + 2 H+ + 13-methyl-tetra-decanoyl-ACP ⇌ fa3coa + ACP  (cytosol)
   Genes: MARPI_RS00245

8. isopentadecanoyl-glycerol-3-phosphate O-acyltransferase (rxn10208_c0), EC 2.3.1.15
   Glycerol-3-phosphate + fa3coa → CoA + 1-isopentadecanoyl-sn-glycerol 3-phosphate  (cytosol)
   Genes: MARPI_RS08065 and MARPI_RS03265

9. isopentadecanoyl-1-acylglycerol-3-phosphate O-acyltransferase (rxn10217_c0), EC 2.3.1.51
   fa3coa + 1-isopentadecanoyl-sn-glycerol 3-phosphate → CoA + H+ + 1,2-diisopentadecanoyl-sn-glycerol 3-phosphate  (cytosol)
   Genes: MARPI_RS09210

10. isopentadecanoyl-phosphatidate cytidylyltransferase (rxn10223_c0), EC 2.7.7.41
   CTP + 1,2-diisopentadecanoyl-sn-glycerol 3-phosphate ⇌ PPi + H+ + CDP-1,2-diisopentadecanoylglycerol  (cytosol)
   Genes: MARPI_RS00375

11. isopentadecanoyl-CDPdiacylglycerol:sn-glycerol-3-phosphate 3-phosphatidyltransferase (rxn10262_c0), EC 2.7.8.5
   Glycerol-3-phosphate + CDP-1,2-diisopentadecanoylglycerol ⇌ CMP + Diisopentadecanoylphosphatidylglycerophosphate  (cytosol)
   Genes: MARPI_RS06720

12. 2-methylbutanoyl-CoA:[acyl-carrier-protein] transferase (rxn05358_c0), EC 2.3.1.0
   2-Methylbutyryl-CoA + ACP ⇌ CoA + H+ + 2-methylbutyryl-ACP  (cytosol)
   Genes: MARPI_RS00245

13. 4-methyl-3-oxo-hexanoyl-ACP:malonyl-[acyl-carrier-protein] C-acyltransferase (decarboxylating) (rxn05359_c0), EC 2.3.1.0
   Malonyl-acyl-carrierprotein- + 2-methylbutyryl-ACP → CO2 + ACP + 4-methyl-3-oxo-hexanoyl-ACP  (cytosol)
   Genes: MARPI_RS00220 and MARPI_RS00235 and MARPI_RS04405

14. 2-methylpropionyl-CoA:[acyl-carrier-protein] transferase (rxn05408_c0), EC 2.3.1.0
   Isobutyryl-CoA + ACP ⇌ CoA + H+ + isobutyryl-ACP  (cytosol)
   Genes: MARPI_RS00245

15. 2-methylpropionyl-ACP:malonyl-[acyl-carrier-protein] C-acyltransferase (decarboxylating) (rxn05409_c0), EC 2.3.1.0
   Malonyl-acyl-carrierprotein- + isobutyryl-ACP → CO2 + ACP + 4-methyl-3-oxo-pentanoyl-ACP  (cytosol)
   Genes: MARPI_RS00220 and MARPI_RS00235 and MARPI_RS04405

16. 14-methyl-hexa-decanoyl-ACP:[acyl-carrier-protein] transferase (rxn05452_c0), EC 2.3.1.0
   CoA + 2 H+ + 14-methyl-hexa-decanoyl-ACP ⇌ fa12coa + ACP  (cytosol)
   Genes: MARPI_RS00245

17. anteisoheptadecanoyl-1-acylglycerol-3-phosphate O-acyltransferase (rxn10215_c0), EC 2.3.1.51
   fa12coa + 1-anteisoheptadecanoyl-sn-glycerol 3-phosphate → CoA + H+ + 1,2-dianteisoheptadecanoyl-sn-glycerol 3-phosphate  (cytosol)
   Genes: MARPI_RS09210

18. anteisoheptadecanoyl-phosphatidate cytidylyltransferase (rxn10221_c0), EC 2.7.7.41
   CTP + 1,2-dianteisoheptadecanoyl-sn-glycerol 3-phosphate ⇌ PPi + H+ + CDP-1,2-dianteisoheptadecanoylglycerol  (cytosol)
   Genes: MARPI_RS00375

19. anteisoheptadecanoyl-CDPdiacylglycerol:sn-glycerol-3-phosphate 3-phosphatidyltransferase (rxn10260_c0), EC 2.7.8.5
   Glycerol-3-phosphate + CDP-1,2-dianteisoheptadecanoylglycerol ⇌ CMP + Dianteisoheptadecanoylphosphatidylglycerophosphate  (cytosol)
   Genes: MARPI_RS06720

20. anteisoheptadecanoyl-Phosphatidylglycerophosphate phosphohydrolase (rxn10266_c0), EC 3.1.3.27
   H2O + Dianteisoheptadecanoylphosphatidylglycerophosphate → Phosphate + H+ + Dianteisoheptadecanoylphosphatidylglycerol  (cytosol)

21. anteisoheptadecanoyl-cardiolipin synthase (rxn10338_c0)
   2 Dianteisoheptadecanoylphosphatidylglycerol → Glycerol + Anteisoheptadecanoylcardiolipin (B. subtilis)  (cytosol)

22. GramNegativeBiomass auto biomass (bio1_biomass)
   35.5403 H2O + 40.1102 ATP + 0.00309647 NAD + 0.00309647 NADP + 0.00309647 CoA + 0.00309647 FAD + 0.00309647 Pyridoxal phosphate + 0.00309647 S-Adenosyl-L-methionine + 0.219088 L-Glutamate + 0.00309647 Heme + 0.00309647 Mn2+ + 0.50987 Glycine + 0.00309647 Zn2+ + 0.427934 L-Alanine + 0.135407 GTP + 0.285438 L-Lysine + 0.200831 L-Aspartate + 0.00309647 GSH + 0.00309647 Sulfate + 0.246697 L-Arginine + 0.0841036 CTP + 0.219088 L-Glutamine + 0.179456 L-Serine + 0.00309647 TPP + 0.00309647 Cu2+ + 0.127801 L-Methionine + 0.0908319 UTP + 0.00309647 Ca2+ + 0.0472019 L-Tryptophan + 0.154519 L-Phenylalanine + 0.120677 L-Tyrosine + 0.0761465 L-Cysteine + 0.00309647 Tetrahydrofolate + 0.00309647 Cl- + 0.375389 L-Leucine + 0.0227222 dATP + 0.00309647 Putrescine + 0.0792636 L-Histidine + 0.184355 L-Proline + 0.200831 L-Asparagine + 0.00309647 Co2+ + 0.352233 L-Valine + 0.211073 L-Threonine + 0.00309647 Calomide + 0.00309647 10-Formyltetrahydrofolate + 0.00309647 K+ + 0.00309647 Riboflavin + 0.00932605 dGTP + 0.00309647 Mg + 0.00309647 Spermidine + 0.241799 L-Isoleucine + 0.00309647 5-Methyltetrahydrofolate + 0.00932605 dCTP + 0.0227222 TTP + 0.00309647 Siroheme + 0.0250106 Bactoprenyl diphosphate + 0.00309647 Fe2+ + 0.00309647 fe3 + 0.00309647 ACP + 0.00309647 2-Demethylmenaquinone 8 + 0.0250106 core oligosaccharide lipid A + 0.00309647 Menaquinone 8 + 0.010648 phosphatidylethanolamine dioctadecanoyl + 0.010648 Phosphatidylglycerol dioctadecanoyl + 0.00309647 Ubiquinone-8 + 0.0250106 Peptidoglycan polymer (n subunits) + 0.010648 Diisoheptadecanoylphosphatidylethanolamine + 0.010648 Dianteisoheptadecanoylphosphatidylethanolamine + 0.010648 Diisoheptadecanoylphosphatidylglycerol + 0.010648 Dianteisoheptadecanoylphosphatidylglycerol + 0.010648 Stearoylcardiolipin (B. subtilis) + 0.010648 Isoheptadecanoylcardiolipin (B. subtilis) + 0.010648 Anteisoheptadecanoylcardiolipin (B. subtilis) + Protein biosynthesis + DNA replication + RNA transcription → 40 ADP + 39.9969 Phosphate + 0.484615 PPi + 40 H+ + 0.00309647 Dimethylbenzimidazole + 0.00309647 Cobinamide + Biomass + 0.00309647 apo-ACP + 0.0250106 Peptidoglycan polymer (n-1 subunits)  (cytosol)

23. Peptidoglycan subunit synthesis (rxn10199_c0)
   Undecaprenyl-diphospho-N-acetylmuramoyl--N-acetylglucosamine-L-ala-D-glu-meso-2-6-diaminopimeloyl-D-ala-D-ala + Peptidoglycan polymer (n-1 subunits) ⇌ Bactoprenyl diphosphate + Peptidoglycan polymer (n subunits)  (cytosol)
   Genes: MARPI_RS08010

24. anteisoheptadecanoyl-CDPdiacylglycerol-serine O-phosphatidyltransferase (rxn10227_c0), EC 2.7.8.8
   L-Serine + CDP-1,2-dianteisoheptadecanoylglycerol → CMP + 2 H+ + Dianteisoheptadecanoylphosphatidylserine  (cytosol)

25. anteisoheptadecanoyl-phosphatidylserine decarboxylase (rxn10233_c0), EC 4.1.1.65
   2 H+ + Dianteisoheptadecanoylphosphatidylserine → CO2 + Dianteisoheptadecanoylphosphatidylethanolamine  (cytosol)

26. anteisoheptadecanoyl-glycerol-3-phosphate O-acyltransferase (rxn10206_c0), EC 2.3.1.15
   Glycerol-3-phosphate + fa12coa → CoA + 1-anteisoheptadecanoyl-sn-glycerol 3-phosphate  (cytosol)
   Genes: MARPI_RS08065 and MARPI_RS03265

27. 12-methyl-tetra-decanoyl-ACP:[acyl-carrier-protein] transferase (rxn05451_c0), EC 2.3.1.0
   CoA + 2 H+ + 12-methyl-tetra-decanoyl-ACP ⇌ fa4coa + ACP  (cytosol)
   Genes: MARPI_RS00245

28. anteisopentadecanoyl-glycerol-3-phosphate O-acyltransferase (rxn10209_c0), EC 2.3.1.15
   Glycerol-3-phosphate + fa4coa → CoA + 1-anteisopentadecanoyl-sn-glycerol 3-phosphate  (cytosol)
   Genes: MARPI_RS03265 and MARPI_RS08065

29. anteisopentadecanoyl-1-acylglycerol-3-phosphate O-acyltransferase (rxn10218_c0), EC 2.3.1.51
   fa4coa + 1-anteisopentadecanoyl-sn-glycerol 3-phosphate → CoA + H+ + 1,2-dianteisopentadecanoyl-sn-glycerol 3-phosphate  (cytosol)
   Genes: MARPI_RS09210

30. anteisopentadecanoyl-phosphatidate cytidylyltransferase (rxn10224_c0), EC 2.7.7.41
   CTP + 1,2-dianteisopentadecanoyl-sn-glycerol 3-phosphate ⇌ PPi + H+ + CDP-1,2-dianteisopentadecanoylglycerol  (cytosol)
   Genes: MARPI_RS00375

31. anteisopentadecanoyl-CDPdiacylglycerol:sn-glycerol-3-phosphate 3-phosphatidyltransferase (rxn10263_c0), EC 2.7.8.5
   Glycerol-3-phosphate + CDP-1,2-dianteisopentadecanoylglycerol ⇌ CMP + Dianteisopentadecanoylphosphatidylglycerophosphate  (cytosol)
   Genes: MARPI_RS06720

32. 12-methyl-tridecanoyl-ACP:[acyl-carrier-protein] transferase (rxn05455_c0), EC 2.3.1.0
   CoA + 2 H+ + 12-methyl-tridecanoyl-ACP ⇌ fa1coa + ACP  (cytosol)
   Genes: MARPI_RS00245

33. isotetradecanoyl-1-acylglycerol-3-phosphate O-acyltransferase (rxn10216_c0), EC 2.3.1.51
   fa1coa + 1-isotetradecanoyl-sn-glycerol 3-phosphate → CoA + H+ + 1,2-diisotetradecanoyl-sn-glycerol 3-phosphate  (cytosol)
   Genes: MARPI_RS09210

34. isotetradecanoyl-phosphatidate cytidylyltransferase (rxn10222_c0), EC 2.7.7.41
   CTP + 1,2-diisotetradecanoyl-sn-glycerol 3-phosphate ⇌ PPi + H+ + CDP-1,2-diisotetradecanoylglycerol  (cytosol)
   Genes: MARPI_RS00375

35. isotetradecanoyl-CDPdiacylglycerol:sn-glycerol-3-phosphate 3-phosphatidyltransferase (rxn10261_c0), EC 2.7.8.5
   Glycerol-3-phosphate + CDP-1,2-diisotetradecanoylglycerol ⇌ CMP + Diisotetradecanoylphosphatidylglycerophosphate  (cytosol)
   Genes: MARPI_RS06720

36. isotetradecanoyl-glycerol-3-phosphate O-acyltransferase (rxn10207_c0), EC 2.3.1.15
   Glycerol-3-phosphate + fa1coa → CoA + 1-isotetradecanoyl-sn-glycerol 3-phosphate  (cytosol)
   Genes: MARPI_RS08065 and MARPI_RS03265

37. 15-methyl-hexa-decanoyl-ACP:[acyl-carrier-protein] transferase (rxn05454_c0), EC 2.3.1.0
   CoA + 2 H+ + 15-methyl-hexa-decanoyl-ACP ⇌ fa11coa + ACP  (cytosol)
   Genes: MARPI_RS00245

38. isoheptadecanoyl-glycerol-3-phosphate O-acyltransferase (rxn10205_c0), EC 2.3.1.15
   Glycerol-3-phosphate + fa11coa → CoA + 1-isoheptadecanoyl-sn-glycerol 3-phosphate  (cytosol)
   Genes: MARPI_RS08065 and MARPI_RS03265

39. isoheptadecanoyl-1-acylglycerol-3-phosphate O-acyltransferase (rxn10214_c0), EC 2.3.1.51
   fa11coa + 1-isoheptadecanoyl-sn-glycerol 3-phosphate → CoA + H+ + 1,2-diisoheptadecanoyl-sn-glycerol 3-phosphate  (cytosol)
   Genes: MARPI_RS09210

40. isoheptadecanoyl-phosphatidate cytidylyltransferase (rxn10220_c0), EC 2.7.7.41
   CTP + 1,2-diisoheptadecanoyl-sn-glycerol 3-phosphate ⇌ PPi + H+ + CDP-1,2-diisoheptadecanoylglycerol  (cytosol)
   Genes: MARPI_RS00375

41. isoheptadecanoyl-CDPdiacylglycerol:sn-glycerol-3-phosphate 3-phosphatidyltransferase (rxn10259_c0), EC 2.7.8.5
   Glycerol-3-phosphate + CDP-1,2-diisoheptadecanoylglycerol ⇌ CMP + Diisoheptadecanoylphosphatidylglycerophosphate  (cytosol)
   Genes: MARPI_RS06720

42. isoheptadecanoyl-Phosphatidylglycerophosphate phosphohydrolase (rxn10265_c0), EC 3.1.3.27
   H2O + Diisoheptadecanoylphosphatidylglycerophosphate → Phosphate + H+ + Diisoheptadecanoylphosphatidylglycerol  (cytosol)

43. isoheptadecanoyl-cardiolipin synthase (rxn10337_c0)
   2 Diisoheptadecanoylphosphatidylglycerol → Glycerol + Isoheptadecanoylcardiolipin (B. subtilis)  (cytosol)

44. isoheptadecanoyl-CDPdiacylglycerol-serine O-phosphatidyltransferase (rxn10226_c0), EC 2.7.8.8
   L-Serine + CDP-1,2-diisoheptadecanoylglycerol → CMP + 2 H+ + Diisoheptadecanoylphosphatidylserine  (cytosol)

45. isoheptadecanoyl-phosphatidylserine decarboxylase (rxn10232_c0), EC 4.1.1.65
   2 H+ + Diisoheptadecanoylphosphatidylserine → CO2 + Diisoheptadecanoylphosphatidylethanolamine  (cytosol)

46. 14-methyl-pentadecanoyl-ACP:[acyl-carrier-protein] transferase (rxn05456_c0), EC 2.3.1.0
   CoA + 2 H+ + 14-methyl-pentadecanoyl-ACP ⇌ fa6coa + ACP  (cytosol)
   Genes: MARPI_RS00245

47. isohexadecanoyl-1-acylglycerol-3-phosphate O-acyltransferase (rxn10219_c0), EC 2.3.1.51
   fa6coa + 1-isohexadecanoyl-sn-glycerol 3-phosphate → CoA + H+ + 1,2-diisohexadecanoyl-sn-glycerol 3-phosphate  (cytosol)
   Genes: MARPI_RS09210

48. isohexadecanoyl-phosphatidate cytidylyltransferase (rxn10225_c0), EC 2.7.7.41
   CTP + 1,2-diisohexadecanoyl-sn-glycerol 3-phosphate ⇌ PPi + H+ + CDP-1,2-diisohexadecanoylglycerol  (cytosol)
   Genes: MARPI_RS00375

49. isohexadecanoyl-CDPdiacylglycerol:sn-glycerol-3-phosphate 3-phosphatidyltransferase (rxn10264_c0), EC 2.7.8.5
   Glycerol-3-phosphate + CDP-1,2-diisohexadecanoylglycerol ⇌ CMP + Diisohexadecanoylphosphatidylglycerophosphate  (cytosol)
   Genes: MARPI_RS06720

50. isohexadecanoyl-glycerol-3-phosphate O-acyltransferase (rxn10210_c0), EC 2.3.1.15
   Glycerol-3-phosphate + fa6coa → CoA + 1-isohexadecanoyl-sn-glycerol 3-phosphate  (cytosol)
   Genes: MARPI_RS08065 and MARPI_RS03265

51. 3-methylbutanoyl-CoA:[acyl-carrier-protein] transferase (rxn05383_c0), EC 2.3.1.0
   Isovaleryl-CoA + ACP ⇌ CoA + H+ + isovaleryl-ACP  (cytosol)
   Genes: MARPI_RS00245

52. 3-methylbutanoyl-ACP:malonyl-[acyl-carrier-protein] C-acyltransferase (decarboxylating) (rxn05384_c0), EC 2.3.1.0
   Malonyl-acyl-carrierprotein- + isovaleryl-ACP → CO2 + ACP + 5-methyl-3-oxo-hexanoyl-ACP  (cytosol)
   Genes: MARPI_RS00220 and MARPI_RS00235 and MARPI_RS04405

53. 5-methyl-3-oxo-hexanoyl-ACP:NADP+ oxidoreductase (rxn05385_c0), EC 1.1.1.0
   NADPH + H+ + 5-methyl-3-oxo-hexanoyl-ACP ⇌ NADP + 5-methyl-3-hydroxy-hexanoyl-ACP  (cytosol)
   Genes: MARPI_RS00460 and MARPI_RS02375 and MARPI_RS09180

54. 5-methyl-3-hydroxy-hexanoyl-ACP hydro-lyase (rxn05386_c0), EC 4.2.1.0
   5-methyl-3-hydroxy-hexanoyl-ACP → H2O + 5-methyl-trans-hex-2-enoyl-ACP  (cytosol)

55. 5-methyl-trans-hex-2-enoyl-ACP:NAD+ oxidoreductase (A-specific) (rxn05439_c0), EC 1.3.1.0
   NADH + H+ + 5-methyl-trans-hex-2-enoyl-ACP → NAD + 5-methyl-hexanoyl-ACP  (cytosol)

56. 5-methyl-hexanoyl-ACP:malonyl-[acyl-carrier-protein] C-acyltransferase (decarboxylating) (rxn05388_c0), EC 2.3.1.0
   Malonyl-acyl-carrierprotein- + 5-methyl-hexanoyl-ACP → CO2 + ACP + 7-methyl-3-oxo-octanoyl-ACP  (cytosol)
   Genes: MARPI_RS00220 and MARPI_RS00235 and MARPI_RS04405

57. 7-methyl-3-oxo-octanoyl-ACP:NADP+ oxidoreductase (rxn05389_c0), EC 1.1.1.0
   NADPH + H+ + 7-methyl-3-oxo-octanoyl-ACP ⇌ NADP + 7-methyl-3-hydroxy-octanoyl-ACP  (cytosol)
   Genes: MARPI_RS00460 and MARPI_RS02375 and MARPI_RS09180

58. 7-methyl-3-hydroxy-octanoyl-ACP hydro-lyase (rxn05390_c0), EC 4.2.1.0
   7-methyl-3-hydroxy-octanoyl-ACP → H2O + 7-methyl-trans-oct-2-enoyl-ACP  (cytosol)

59. 7-methyl-trans-oct-2-enoyl-ACP:NADP+ oxidoreductase (A-specific) (rxn05391_c0), EC 1.3.1.0
   NADPH + H+ + 7-methyl-trans-oct-2-enoyl-ACP → NADP + 7-methyl-octanoyl-ACP  (cytosol)

60. 7-methyl-octanoyl-ACP:malonyl-[acyl-carrier-protein] C-acyltransferase (decarboxylating) (rxn05392_c0), EC 2.3.1.0
   Malonyl-acyl-carrierprotein- + 7-methyl-octanoyl-ACP → CO2 + ACP + 9-methyl-3-oxo-decanoyl-ACP  (cytosol)
   Genes: MARPI_RS00220 and MARPI_RS00235 and MARPI_RS04405

61. 9-methyl-3-oxo-decanoyl-ACP:NADP+ oxidoreductase (rxn05393_c0), EC 1.1.1.0
   NADPH + H+ + 9-methyl-3-oxo-decanoyl-ACP ⇌ NADP + 9-methyl-3-hydroxy-decanoyl-ACP  (cytosol)
   Genes: MARPI_RS00460 and MARPI_RS02375 and MARPI_RS09180

62. 9-methyl-3-hydroxy-decanoyl-ACP hydro-lyase (rxn05394_c0), EC 4.2.1.0
   9-methyl-3-hydroxy-decanoyl-ACP → H2O + 9-methyl-trans-dec-2-enoyl-ACP  (cytosol)

63. 9-methyl-trans-dec-2-enoyl-ACP:NAD+ oxidoreductase (A-specific) (rxn05441_c0), EC 1.3.1.0
   NADH + H+ + 9-methyl-trans-dec-2-enoyl-ACP → NAD + 9-methyl-decanoyl-ACP  (cytosol)

64. 9-methyl-decanoyl-ACP:malonyl-[acyl-carrier-protein] C-acyltransferase (decarboxylating) (rxn05396_c0), EC 2.3.1.0
   Malonyl-acyl-carrierprotein- + 9-methyl-decanoyl-ACP → CO2 + ACP + 11-methyl-3-oxo-dodecanoyl-ACP  (cytosol)
   Genes: MARPI_RS00220 and MARPI_RS00235 and MARPI_RS04405

65. 11-methyl-3-oxo-dodecanoyl-ACP:NADP+ oxidoreductase (rxn05397_c0), EC 1.1.1.0
   NADPH + H+ + 11-methyl-3-oxo-dodecanoyl-ACP ⇌ NADP + 11-methyl-3-hydroxy-dodecanoyl-ACP  (cytosol)
   Genes: MARPI_RS00460 and MARPI_RS02375 and MARPI_RS09180

66. 11-methyl-3-hydroxy-dodecanoyl-ACP hydro-lyase (rxn05398_c0), EC 4.2.1.0
   11-methyl-3-hydroxy-dodecanoyl-ACP → H2O + 11-methyl-trans-dodec-2-enoyl-ACP  (cytosol)

67. 11-methyl-trans-dodec-2-enoyl-ACP:NAD+ oxidoreductase (A-specific) (rxn05442_c0), EC 1.3.1.0
   NADH + H+ + 11-methyl-trans-dodec-2-enoyl-ACP → NAD + 11-methyl-dodecanoyl-ACP  (cytosol)

68. 11-methyl-dodecanoyl-ACP:malonyl-[acyl-carrier-protein] C-acyltransferase (decarboxylating) (rxn05400_c0), EC 2.3.1.0
   Malonyl-acyl-carrierprotein- + 11-methyl-dodecanoyl-ACP → CO2 + ACP + 13-methyl-3-oxo-tetra-decanoyl-ACP  (cytosol)
   Genes: MARPI_RS00220 and MARPI_RS00235 and MARPI_RS04405

69. 13-methyl-3-oxo-tetra-decanoyl-ACP:NADP+ oxidoreductase (rxn05401_c0), EC 1.1.1.0
   NADPH + H+ + 13-methyl-3-oxo-tetra-decanoyl-ACP ⇌ NADP + 13-methyl-3-hydroxy-tetra-decanoyl-ACP  (cytosol)
   Genes: MARPI_RS00460 and MARPI_RS02375 and MARPI_RS09180

70. 13-methyl-3-hydroxy-tetra-decanoyl-ACP hydro-lyase (rxn05402_c0), EC 4.2.1.0
   13-methyl-3-hydroxy-tetra-decanoyl-ACP → H2O + 13-methyl-trans-tetra-dec-2-enoyl-ACP  (cytosol)

71. 13-methyl-trans-tetra-dec-2-enoyl-ACP:NAD+ oxidoreductase (A-specific) (rxn05443_c0), EC 1.3.1.0
   NADH + H+ + 13-methyl-trans-tetra-dec-2-enoyl-ACP → NAD + 13-methyl-tetra-decanoyl-ACP  (cytosol)

72. 13-methyl-tetra-decanoyl-ACP:malonyl-[acyl-carrier-protein] C-acyltransferase (decarboxylating) (rxn05404_c0), EC 2.3.1.0
   Malonyl-acyl-carrierprotein- + 13-methyl-tetra-decanoyl-ACP → CO2 + ACP + 15-methyl-3-oxo-hexa-decanoyl-ACP  (cytosol)
   Genes: MARPI_RS00220 and MARPI_RS00235 and MARPI_RS04405

73. 15-methyl-3-oxo-hexa-decanoyl-ACP:NADP+ oxidoreductase (rxn05405_c0), EC 1.1.1.0
   NADPH + H+ + 15-methyl-3-oxo-hexa-decanoyl-ACP ⇌ NADP + 15-methyl-3-hydroxy-hexa-decanoyl-ACP  (cytosol)
   Genes: MARPI_RS00460 and MARPI_RS09180 and MARPI_RS02375

74. 15-methyl-3-hydroxy-hexa-decanoyl-ACP hydro-lyase (rxn05406_c0), EC 4.2.1.0
   15-methyl-3-hydroxy-hexa-decanoyl-ACP → H2O + 15-methyl-trans-hexa-dec-2-enoyl-ACP  (cytosol)

75. 15-methyl-trans-hexa-dec-2-enoyl-ACP:NADP+ oxidoreductase (A-specific) (rxn05407_c0), EC 1.3.1.0
   NADPH + H+ + 15-methyl-trans-hexa-dec-2-enoyl-ACP → NADP + 15-methyl-hexa-decanoyl-ACP  (cytosol)

76. 4-methyl-3-oxo-pentanoyl-ACP:NADP+ oxidoreductase (rxn05410_c0), EC 1.1.1.0
   NADPH + H+ + 4-methyl-3-oxo-pentanoyl-ACP ⇌ NADP + 4-methyl-3-hydroxy-pentanoyl-ACP  (cytosol)
   Genes: MARPI_RS00460 and MARPI_RS02375 and MARPI_RS09180

77. 4-methyl-3-oxo-hexanoyl-ACP:NADP+ oxidoreductase (rxn05360_c0), EC 1.1.1.0
   NADPH + H+ + 4-methyl-3-oxo-hexanoyl-ACP ⇌ NADP + 4-methyl-3-hydroxy-hexanoyl-ACP  (cytosol)
   Genes: MARPI_RS00460 and MARPI_RS02375 and MARPI_RS09180

78. 4-methyl-3-hydroxy-hexanoyl-ACP hydro-lyase (rxn05361_c0), EC 4.2.1.0
   4-methyl-3-hydroxy-hexanoyl-ACP → H2O + 4-methyl-trans-hex-2-enoyl-ACP  (cytosol)

79. 4-methyl-trans-hex-2-enoyl-ACP:NAD+ oxidoreductase (A-specific) (rxn05433_c0), EC 1.3.1.0
   NADH + H+ + 4-methyl-trans-hex-2-enoyl-ACP → NAD + 4-methyl-hexanoyl-ACP  (cytosol)

80. 4-methyl-hexanoyl-ACP:malonyl-[acyl-carrier-protein] C-acyltransferase (decarboxylating) (rxn05363_c0), EC 2.3.1.0
   Malonyl-acyl-carrierprotein- + 4-methyl-hexanoyl-ACP → CO2 + ACP + 6-methyl-3-oxo-octanoyl-ACP  (cytosol)
   Genes: MARPI_RS00220 and MARPI_RS00235 and MARPI_RS04405

81. 6-methyl-3-oxo-octanoyl-ACP:NADP+ oxidoreductase (rxn05364_c0), EC 1.1.1.0
   NADPH + H+ + 6-methyl-3-oxo-octanoyl-ACP ⇌ NADP + 6-methyl-3-hydroxy-octanoyl-ACP  (cytosol)
   Genes: MARPI_RS00460 and MARPI_RS09180 and MARPI_RS02375

82. 6-methyl-3-hydroxy-octanoyl-ACP hydro-lyase (rxn05365_c0), EC 4.2.1.0
   6-methyl-3-hydroxy-octanoyl-ACP → H2O + 6-methyl-trans-oct-2-enoyl-ACP  (cytosol)

83. 6-methyl-trans-oct-2-enoyl-ACP:NAD+ oxidoreductase (A-specific) (rxn05434_c0), EC 1.3.1.0
   NADH + H+ + 6-methyl-trans-oct-2-enoyl-ACP → NAD + 6-methyl-octanoyl-ACP  (cytosol)